Glycerophospholipid metabolism in Komagataeibacter medellinensis NBRC 3288
Subsystem of KBase model GCF_000182745.2, a genome-scale metabolic model of Komagataeibacter medellinensis NBRC 3288. It holds 104 reactions and 15 genes.
The model file names no subsystems; reactions are grouped by the subsystem or pathway that their identifiers have in BiGG, VMH, KEGG or MetaCyc, so a group may be only a fragment of its pathway.

1. Lysophospholipase L1 (2-acylglycerophosphoethanolamine, n-C16:1) (periplasm) (rxn08807_c0), EC 3.1.1.5
   H2O + 1-Acyl-sn-glycero-3-phosphoethanolamine hexadec-9-enoyl ⇌ H+ + Glycerophosphoethanolamine + hexadecenoate  (cytosol)
   Genes: GLX_RS02595 and GLX_RS08595

2. Lysophospholipase L2 (2-acylglycerophosphoethanolamine, n-C12:0) (rxn08838_c0), EC 3.1.1.5
   H2O + 2-Acyl-sn-glycero-3-phosphoethanolamine dodecanoyl ⇌ H+ + Glycerophosphoethanolamine + ddca  (cytosol)
   Genes: GLX_RS02595 and GLX_RS08595

3. Lysophospholipase L1 (2-acylglycerophosphoethanolamine, n-C18:1) (periplasm) (rxn08809_c0), EC 3.1.1.5
   H2O + L-2-Lysophosphatidylethanolamine ⇌ H+ + Glycerophosphoethanolamine + octadecenoate  (cytosol)
   Genes: GLX_RS02595 and GLX_RS08595

4. Lysophospholipase L2 (2-acylglycerophosphoethanolamine, n-C16:0) (rxn08841_c0), EC 3.1.1.5
   H2O + 2-Acyl-sn-glycero-3-phosphoethanolamine (n-C16:0) ⇌ H+ + Palmitate + Glycerophosphoethanolamine  (cytosol)
   Genes: GLX_RS02595 and GLX_RS08595

5. Lysophospholipase L1 (2-acylglycerophosphotidate, n-C16:0) (periplasm) (rxn08799_c0), EC 3.1.1.5
   H2O + 1-hexadecanoyl-sn-glycerol 3-phosphate ⇌ 2 H+ + Glycerol-3-phosphate + Palmitate  (cytosol)
   Genes: GLX_RS02595 and GLX_RS08595

6. Lysophospholipase L2 (2-acylglycerophosphotidate, n-C12:0) (rxn08817_c0), EC 3.1.1.5
   H2O + 2-dodecanoyl-sn-glycerol 3-phosphate ⇌ 2 H+ + Glycerol-3-phosphate + ddca  (cytosol)
   Genes: GLX_RS02595 and GLX_RS08595

7. Lysophospholipase L1 (2-acylglycerophosphotidate, n-C12:0) (periplasm) (rxn08796_c0), EC 3.1.1.5
   H2O + 1-dodecanoyl-sn-glycerol 3-phosphate ⇌ H+ + Glycerol-3-phosphate + ddca  (cytosol)
   Genes: GLX_RS02595 and GLX_RS08595

8. Lysophospholipase L2 (2-acylglycerophosphotidate, n-C18:1) (rxn08823_c0), EC 3.1.1.5
   H2O + 2-octadec-11-enoyl-sn-glycerol 3-phosphate ⇌ 2 H+ + Glycerol-3-phosphate + octadecenoate  (cytosol)
   Genes: GLX_RS02595 and GLX_RS08595

9. Lysophospholipase L1 (2-acylglycerophosphotidate, n-C18:1) (periplasm) (rxn08802_c0), EC 3.1.1.5
   H2O + 1-octadec-11-enoyl-sn-glycerol 3-phosphate ⇌ 2 H+ + Glycerol-3-phosphate + octadecenoate  (cytosol)
   Genes: GLX_RS02595 and GLX_RS08595

10. sn-Glycerol-3-phosphate:NADP+ 2-oxidoreductase (rxn00612_c0), EC 1.1.1.94
   NADP + Glycerol-3-phosphate ⇌ NADPH + H+ + Glycerone-phosphate  (cytosol)
   Genes: GLX_RS13605
   KEGG R00844

11. sn-Glycerol-3-phosphate:NAD+ 2-oxidoreductase (rxn00611_c0), EC 1.1.1.8, 1.1.1.94
   NAD + Glycerol-3-phosphate ⇌ NADH + H+ + Glycerone-phosphate  (cytosol)
   Genes: GLX_RS13605
   KEGG R00842

12. sn-Glycerol-3-phosphate:(acceptor) 2-oxidoreductase (rxn00616_c0), EC 1.1.5.3, 1.1.99.5
   FAD + H+ + Glycerol-3-phosphate ⇌ Glycerone-phosphate + FADH2  (cytosol)
   Genes: GLX_RS01445
   KEGG R00848

13. glycerol-3-phosphate acyltransferase (C18:0) (rxn08551_c0), EC 2.3.1.15
   H+ + Glycerol-3-phosphate + Octadecanoyl-ACP → ACP + 1-octadecanoyl-sn-glycerol 3-phosphate  (cytosol)
   Genes: GLX_RS06555 and GLX_RS04780

14. Lysophospholipase L1 (2-acylglycerophosphotidate, n-C18:0) (periplasm) (rxn08801_c0), EC 3.1.1.5
   H2O + 1-octadecanoyl-sn-glycerol 3-phosphate ⇌ H+ + Glycerol-3-phosphate + ocdca  (cytosol)
   Genes: GLX_RS02595 and GLX_RS08595

15. Phosphatidylglycerol synthase (n-C16:0) (rxn09111_c0), EC 2.7.8.5
   Glycerol-3-phosphate + CDP-1,2-dihexadecanoylglycerol ⇌ CMP + Phosphatidylglycerophosphate dihexadecanoyl  (cytosol)
   Genes: GLX_RS03640

16. phosphatidylglycerol phosphate phosphatase (n-C16:0) (rxn09104_c0), EC 3.1.3.27
   H2O + Phosphatidylglycerophosphate dihexadecanoyl → Phosphate + H+ + Phosphatidylglycerol dihexadecanoyl  (cytosol)
   Genes: GLX_RS03905

17. Phosphatidylglycerol synthase (n-C18:1) (rxn09114_c0), EC 2.7.8.5
   Glycerol-3-phosphate + CDP-1,2-dioctadec-11-enoylglycerol ⇌ CMP + Phosphatidylglycerophosphate dioctadec-11-enoyl  (cytosol)
   Genes: GLX_RS03640

18. phosphatidylglycerol phosphate phosphatase (n-C18:1) (rxn09107_c0), EC 3.1.3.27
   H2O + Phosphatidylglycerophosphate dioctadec-11-enoyl → Phosphate + H+ + Phosphatidylglycerol dioctadec-11-enoyl  (cytosol)
   Genes: GLX_RS03905

19. Lysophospholipase L2 (2-acylglycerophosphotidate, n-C18:0) (rxn08822_c0), EC 3.1.1.5
   H2O + 2-octadecanoyl-sn-glycerol 3-phosphate ⇌ 2 H+ + Glycerol-3-phosphate + ocdca  (cytosol)
   Genes: GLX_RS02595 and GLX_RS08595

20. Lysophospholipase L2 (2-acylglycerophosphotidate, n-C16:1) (rxn08821_c0), EC 3.1.1.5
   H2O + 2-hexadec-9-enoyl-sn-glycerol 3-phosphate ⇌ 2 H+ + Glycerol-3-phosphate + hexadecenoate  (cytosol)
   Genes: GLX_RS02595 and GLX_RS08595

21. glycerol-3-phosphate acyltransferase (C12:0) (rxn08546_c0), EC 2.3.1.15
   Glycerol-3-phosphate + Dodecanoyl-ACP → ACP + 1-dodecanoyl-sn-glycerol 3-phosphate  (cytosol)
   Genes: GLX_RS06555 and GLX_RS04780

22. 1-tetradecanoyl-sn-glycerol 3-phosphate O-acyltransferase (n-C12:0) (rxn08083_c0), EC 2.3.1.51
   H+ + Dodecanoyl-ACP + 1-dodecanoyl-sn-glycerol 3-phosphate → ACP + 1,2-didodecanoyl-sn-glycerol 3-phosphate  (cytosol)
   Genes: GLX_RS07600 and GLX_RS05080

23. CDP-diacylglycerol synthetase (n-C12:0) (rxn08306_c0), EC 2.7.7.41
   CTP + 1,2-didodecanoyl-sn-glycerol 3-phosphate ⇌ PPi + H+ + CDP-1,2-didodecanoylglycerol  (cytosol)
   Genes: GLX_RS13335

24. Phosphatidylserine syntase (n-C12:0) (rxn09205_c0), EC 2.7.8.8
   L-Serine + CDP-1,2-didodecanoylglycerol → CMP + 2 H+ + phosphatidylserine didodecanoyl  (cytosol)
   Genes: GLX_RS05105

25. Phosphatidylserine decarboxylase (n-C12:0) (rxn09197_c0), EC 4.1.1.65
   2 H+ + phosphatidylserine didodecanoyl ⇌ CO2 + phosphatidylethanolamine didodecanoyl  (cytosol)
   Genes: GLX_RS05100

26. CDP-Diacylglycerol pyrophostatase (n-C12:0) (rxn08199_c0), EC 3.6.1.26
   H2O + CDP-1,2-didodecanoylglycerol → CMP + H+ + 1,2-didodecanoyl-sn-glycerol 3-phosphate  (cytosol)
   Genes: GLX_RS00910

27. Phosphatidylglycerol synthase (n-C12:0) (rxn09108_c0), EC 2.7.8.5
   Glycerol-3-phosphate + CDP-1,2-didodecanoylglycerol ⇌ CMP + Phosphatidylglycerophosphate didodecanoyl  (cytosol)
   Genes: GLX_RS03640

28. phosphatidylglycerol phosphate phosphatase (n-C14:0) (rxn09101_c0), EC 3.1.3.27
   H2O + Phosphatidylglycerophosphate didodecanoyl → Phosphate + H+ + Phosphatidylglycerol didodecanoyl  (cytosol)
   Genes: GLX_RS03905

29. Phosphatidylglycerol synthase (n-C18:0) (rxn09113_c0), EC 2.7.8.5
   Glycerol-3-phosphate + CDP-1,2-dioctadecanoylglycerol ⇌ CMP + Phosphatidylglycerophosphate dioctadecanoyl  (cytosol)
   Genes: GLX_RS03640

30. phosphatidylglycerol phosphate phosphatase (n-C18:0) (rxn09106_c0), EC 3.1.3.27
   H2O + Phosphatidylglycerophosphate dioctadecanoyl → Phosphate + H+ + Phosphatidylglycerol dioctadecanoyl  (cytosol)
   Genes: GLX_RS03905

31. Lysophospholipase L2 (2-acylglycerophosphotidate, n-C16:0) (rxn08820_c0), EC 3.1.1.5
   H2O + 2-hexadecanoyl-sn-glycerol 3-phosphate ⇌ 2 H+ + Glycerol-3-phosphate + Palmitate  (cytosol)
   Genes: GLX_RS02595 and GLX_RS08595

32. glycerol-3-phosphate acyltransferase (C14:0) (rxn08547_c0), EC 2.3.1.15
   Glycerol-3-phosphate + Myristoyl-ACP → ACP + 1-tetradecanoyl-sn-glycerol 3-phosphate  (cytosol)
   Genes: GLX_RS06555 and GLX_RS04780

33. 1-tetradecanoyl-sn-glycerol 3-phosphate O-acyltransferase (n-C14:0) (rxn08084_c0), EC 2.3.1.51
   H+ + Myristoyl-ACP + 1-tetradecanoyl-sn-glycerol 3-phosphate → ACP + 1,2-ditetradecanoyl-sn-glycerol 3-phosphate  (cytosol)
   Genes: GLX_RS07600 and GLX_RS05080

34. CDP-diacylglycerol synthetase (n-C14:0) (rxn08307_c0), EC 2.7.7.41
   CTP + 1,2-ditetradecanoyl-sn-glycerol 3-phosphate ⇌ PPi + H+ + CDP-1,2-ditetradecanoylglycerol  (cytosol)
   Genes: GLX_RS13335

35. Phosphatidylserine syntase (n-C14:0) (rxn09206_c0), EC 2.7.8.8
   L-Serine + CDP-1,2-ditetradecanoylglycerol → CMP + 2 H+ + phosphatidylserine ditetradecanoyl  (cytosol)
   Genes: GLX_RS05105

36. Phosphatidylserine decarboxylase (n-C14:0) (rxn09198_c0), EC 4.1.1.65
   2 H+ + phosphatidylserine ditetradecanoyl ⇌ CO2 + phosphatidylethanolamine ditetradecanoyl  (cytosol)
   Genes: GLX_RS05100

37. CDP-Diacylglycerol pyrophostatase (n-C14:0) (rxn08200_c0), EC 3.6.1.26
   H2O + CDP-1,2-ditetradecanoylglycerol → CMP + H+ + 1,2-ditetradecanoyl-sn-glycerol 3-phosphate  (cytosol)
   Genes: GLX_RS00910

38. Phosphatidylglycerol synthase (n-C14:0) (rxn09109_c0), EC 2.7.8.5
   Glycerol-3-phosphate + CDP-1,2-ditetradecanoylglycerol ⇌ CMP + Phosphatidylglycerophosphate ditetradecanoyl  (cytosol)
   Genes: GLX_RS03640

39. phosphatidylglycerol phosphate phosphatase (n-C14:0) (rxn09102_c0), EC 3.1.3.27
   H2O + Phosphatidylglycerophosphate ditetradecanoyl → Phosphate + H+ + Phosphatidylglycerol ditetradecanoyl  (cytosol)
   Genes: GLX_RS03905

40. Lysophospholipase L1 (2-acylglycerophosphotidate, n-C14:0) (periplasm) (rxn08797_c0), EC 3.1.1.5
   H2O + 1-tetradecanoyl-sn-glycerol 3-phosphate ⇌ H+ + Glycerol-3-phosphate + Myristic acid  (cytosol)
   Genes: GLX_RS02595 and GLX_RS08595

41. glycerol-3-phosphate acyltransferase (C18:1) (rxn08552_c0), EC 2.3.1.15
   2 H+ + Glycerol-3-phosphate + Octadecenoyl-ACP → ACP + 1-octadec-11-enoyl-sn-glycerol 3-phosphate  (cytosol)
   Genes: GLX_RS06555 and GLX_RS04780

42. 1-octadec-7-enoyl-sn-glycerol 3-phosphate O-acyltransferase (n-C18:1) (rxn08089_c0), EC 2.3.1.51
   H+ + Octadecenoyl-ACP + 1-octadec-11-enoyl-sn-glycerol 3-phosphate → ACP + 1,2-dioctadec-11-enoyl-sn-glycerol 3-phosphate  (cytosol)
   Genes: GLX_RS07600 and GLX_RS05080

43. CDP-diacylglycerol synthetase (n-C18:1) (rxn08312_c0), EC 2.7.7.41
   CTP + 1,2-dioctadec-11-enoyl-sn-glycerol 3-phosphate ⇌ PPi + H+ + CDP-1,2-dioctadec-11-enoylglycerol  (cytosol)
   Genes: GLX_RS13335

44. CDP-Diacylglycerol pyrophostatase (n-C18:1) (rxn08205_c0), EC 3.6.1.26
   H2O + CDP-1,2-dioctadec-11-enoylglycerol → CMP + H+ + 1,2-dioctadec-11-enoyl-sn-glycerol 3-phosphate  (cytosol)
   Genes: GLX_RS00910

45. Phosphatidylserine syntase (n-C18:1) (rxn09211_c0), EC 2.7.8.8
   L-Serine + CDP-1,2-dioctadec-11-enoylglycerol → CMP + 2 H+ + phosphatidylserine dioctadec-11-enoyl  (cytosol)
   Genes: GLX_RS05105

46. Phosphatidylserine decarboxylase (n-C18:1) (rxn09203_c0), EC 4.1.1.65
   2 H+ + phosphatidylserine dioctadec-11-enoyl ⇌ CO2 + phosphatidylethanolamine dioctadec-11-enoyl  (cytosol)
   Genes: GLX_RS05100

47. Phosphatidylglycerol synthase (n-C14:1) (rxn09110_c0), EC 2.7.8.5
   Glycerol-3-phosphate + CDP-1,2-ditetradec-7-enoylglycerol ⇌ CMP + Phosphatidylglycerophosphate ditetradec-7-enoyl  (cytosol)
   Genes: GLX_RS03640

48. phosphatidylglycerol phosphate phosphatase (n-C14:1) (rxn09103_c0), EC 3.1.3.27
   H2O + Phosphatidylglycerophosphate ditetradec-7-enoyl → Phosphate + H+ + Phosphatidylglycerol ditetradec-7-enoyl  (cytosol)
   Genes: GLX_RS03905

49. Lysophospholipase L2 (2-acylglycerophosphotidate, n-C14:0) (rxn08818_c0), EC 3.1.1.5
   H2O + 2-tetradecanoyl-sn-glycerol 3-phosphate ⇌ 2 H+ + Glycerol-3-phosphate + Myristic acid  (cytosol)
   Genes: GLX_RS02595 and GLX_RS08595

50. glycerol-3-phosphate acyltransferase (C14:1) (rxn08548_c0), EC 2.3.1.15
   2 H+ + Glycerol-3-phosphate + Tetradecenoyl-ACP → ACP + 1-tetradec-7-enoyl-sn-glycerol 3-phosphate  (cytosol)
   Genes: GLX_RS06555 and GLX_RS04780

51. Lysophospholipase L1 (2-acylglycerophosphotidate, n-C14:1) (periplasm) (rxn08798_c0), EC 3.1.1.5
   H2O + 1-tetradec-7-enoyl-sn-glycerol 3-phosphate → 2 H+ + Glycerol-3-phosphate + tetradecenoate  (cytosol)
   Genes: GLX_RS02595 and GLX_RS08595

52. glycerol-3-phosphate acyltransferase (C16:1) (rxn08550_c0), EC 2.3.1.15
   2 H+ + Glycerol-3-phosphate + Hexadecenoyl-ACP → ACP + 1-hexadec-9-enoyl-sn-glycerol 3-phosphate  (cytosol)
   Genes: GLX_RS06555 and GLX_RS04780

53. 1-hexadec-7-enoyl-sn-glycerol 3-phosphate O-acyltransferase (n-C16:1) (rxn08087_c0), EC 2.3.1.51
   H+ + Hexadecenoyl-ACP + 1-hexadec-9-enoyl-sn-glycerol 3-phosphate → ACP + 1,2-dihexadec-9-enoyl-sn-glycerol 3-phosphate  (cytosol)
   Genes: GLX_RS07600 and GLX_RS05080

54. CDP-diacylglycerol synthetase (n-C16:1) (rxn08310_c0), EC 2.7.7.41
   CTP + 1,2-dihexadec-9-enoyl-sn-glycerol 3-phosphate ⇌ PPi + H+ + CDP-1,2-dihexadec-9-enoylglycerol  (cytosol)
   Genes: GLX_RS13335

55. Phosphatidylserine syntase (n-C16:1) (rxn09209_c0), EC 2.7.8.8
   L-Serine + CDP-1,2-dihexadec-9-enoylglycerol → CMP + 2 H+ + phosphatidylserine dihexadec-9-enoyl  (cytosol)
   Genes: GLX_RS05105

56. Phosphatidylserine decarboxylase (n-C16:1) (rxn09201_c0), EC 4.1.1.65
   2 H+ + phosphatidylserine dihexadec-9-enoyl ⇌ CO2 + phosphatidylethanolamine dihexadec-9enoyl  (cytosol)
   Genes: GLX_RS05100

57. CDP-Diacylglycerol pyrophostatase (n-C16:1) (rxn08203_c0), EC 3.6.1.26
   H2O + CDP-1,2-dihexadec-9-enoylglycerol → CMP + H+ + 1,2-dihexadec-9-enoyl-sn-glycerol 3-phosphate  (cytosol)
   Genes: GLX_RS00910

58. Phosphatidylglycerol synthase (n-C16:1) (rxn09112_c0), EC 2.7.8.5
   Glycerol-3-phosphate + CDP-1,2-dihexadec-9-enoylglycerol ⇌ CMP + Phosphatidylglycerophosphate dihexadec-9-enoyl  (cytosol)
   Genes: GLX_RS03640

59. phosphatidylglycerol phosphate phosphatase (n-C16:1) (rxn09105_c0), EC 3.1.3.27
   H2O + Phosphatidylglycerophosphate dihexadec-9-enoyl → Phosphate + H+ + Phosphatidylglycerol dihexadec-9-enoyl  (cytosol)
   Genes: GLX_RS03905

60. Lysophospholipase L1 (2-acylglycerophosphotidate, n-C16:1) (periplasm) (rxn08800_c0), EC 3.1.1.5
   H2O + 1-hexadec-9-enoyl-sn-glycerol 3-phosphate ⇌ 2 H+ + Glycerol-3-phosphate + hexadecenoate  (cytosol)
   Genes: GLX_RS02595 and GLX_RS08595

61. glycerol-3-phosphate acyltransferase (C16:0) (rxn08549_c0), EC 2.3.1.15
   2 H+ + Glycerol-3-phosphate + Palmitoyl-ACP → ACP + 1-hexadecanoyl-sn-glycerol 3-phosphate  (cytosol)
   Genes: GLX_RS06555 and GLX_RS04780

62. 1-hexadecanoyl-sn-glycerol 3-phosphate O-acyltransferase (n-C16:0) (rxn08086_c0), EC 2.3.1.51
   H+ + Palmitoyl-ACP + 1-hexadecanoyl-sn-glycerol 3-phosphate → ACP + 1,2-dihexadecanoyl-sn-glycerol 3-phosphate  (cytosol)
   Genes: GLX_RS07600 and GLX_RS05080

63. CDP-diacylglycerol synthetase (n-C16:0) (rxn08309_c0), EC 2.7.7.41
   CTP + 1,2-dihexadecanoyl-sn-glycerol 3-phosphate ⇌ PPi + H+ + CDP-1,2-dihexadecanoylglycerol  (cytosol)
   Genes: GLX_RS13335

64. CDP-Diacylglycerol pyrophostatase (n-C16:0) (rxn08202_c0), EC 3.6.1.26
   H2O + CDP-1,2-dihexadecanoylglycerol → CMP + H+ + 1,2-dihexadecanoyl-sn-glycerol 3-phosphate  (cytosol)
   Genes: GLX_RS00910

65. Phosphatidylserine syntase (n-C16:0) (rxn09208_c0), EC 2.7.8.8
   L-Serine + CDP-1,2-dihexadecanoylglycerol → CMP + 2 H+ + phosphatidylserine dihexadecanoyl  (cytosol)
   Genes: GLX_RS05105

66. Phosphatidylserine decarboxylase (n-C16:0) (rxn09200_c0), EC 4.1.1.65
   2 H+ + phosphatidylserine dihexadecanoyl ⇌ CO2 + phosphatidylethanolamine dihexadecanoyl  (cytosol)
   Genes: GLX_RS05100

67. Lysophospholipase L1 (2-acylglycerophosphoglycerol, n-C16:1) (periplasm) (rxn08814_c0), EC 3.1.1.5
   H2O + 1-Acyl-sn-glycero-3-phosphoglycerol hexadec-9-enoyl ⇌ H+ + Glycerophosphoglycerol + hexadecenoate  (cytosol)
   Genes: GLX_RS02595 and GLX_RS08595

68. Glycerophosphodiester phosphodiesterase (Glycerophosphoglycerol) (rxn08669_c0), EC 3.1.4.46
   H2O + Glycerophosphoglycerol → H+ + Glycerol-3-phosphate + Glycerol  (cytosol)
   Genes: GLX_RS08365

69. Lysophospholipase L2 (2-acylglycerophosphoglycerol, n-C12:0) (rxn08845_c0), EC 3.1.1.5
   H2O + 2-Acyl-sn-glycero-3-phosphoglycerol dodecanoyl ⇌ H+ + ddca + Glycerophosphoglycerol  (cytosol)
   Genes: GLX_RS02595 and GLX_RS08595

70. Lysophospholipase L1 (2-acylglycerophosphoethanolamine, n-C12:0) (periplasm) (rxn08803_c0), EC 3.1.1.5
   H2O + 1-Acyl-sn-glycero-3-phosphoethanolamine dodecanoyl ⇌ H+ + Glycerophosphoethanolamine + ddca  (cytosol)
   Genes: GLX_RS02595 and GLX_RS08595

71. Lysophospholipase L2 (2-acylglycerophosphoethanolamine, n-C18:1) (rxn08844_c0), EC 3.1.1.5
   H2O + 2-Acyl-sn-glycero-3-phosphoethanolamine octadec-11-enoyl ⇌ H+ + Glycerophosphoethanolamine + octadecenoate  (cytosol)
   Genes: GLX_RS02595 and GLX_RS08595

72. Lysophospholipase L2 (2-acylglycerophosphoethanolamine, n-C14:0) (rxn08839_c0), EC 3.1.1.5
   H2O + 2-Acyl-sn-glycero-3-phosphoethanolamine tetradecanoyl ⇌ H+ + Glycerophosphoethanolamine + Myristic acid  (cytosol)
   Genes: GLX_RS02595 and GLX_RS08595

73. Lysophospholipase L2 (2-acylglycerophosphoethanolamine, n-C18:0) (rxn08843_c0), EC 3.1.1.5
   H2O + 2-Acyl-sn-glycero-3-phosphoethanolamine (n-C18:0) ⇌ H+ + Glycerophosphoethanolamine + ocdca  (cytosol)
   Genes: GLX_RS02595 and GLX_RS08595

74. Lysophospholipase L1 (2-acylglycerophosphoethanolamine, n-C14:0) (periplasm) (rxn08804_c0), EC 3.1.1.5
   H2O + 1-Acyl-sn-glycero-3-phosphoethanolamine tetradecanoyl ⇌ H+ + Glycerophosphoethanolamine + Myristic acid  (cytosol)
   Genes: GLX_RS02595 and GLX_RS08595

75. sn-Glycero-3-phosphoethanolamine glycerophosphohydrolase (rxn01073_c0), EC 3.1.4.2, 3.1.4.46
   H2O + Glycerophosphoethanolamine → H+ + Glycerol-3-phosphate + Aminoethanol  (cytosol)
   Genes: GLX_RS08365
   KEGG R01470

76. Lysophospholipase L1 (2-acylglycerophosphoethanolamine, n-C16:0) (periplasm) (rxn08806_c0), EC 3.1.1.5
   H2O + 1-Acyl-sn-glycero-3-phosphoethanolamine hexadecanoyl ⇌ H+ + Palmitate + Glycerophosphoethanolamine  (cytosol)
   Genes: GLX_RS02595 and GLX_RS08595

77. Lysophospholipase L1 (2-acylglycerophosphoglycerol, n-C16:0) (periplasm) (rxn08813_c0), EC 3.1.1.5
   H2O + 1-Acyl-sn-glycero-3-phosphoglycerol hexadecanoyl ⇌ H+ + Palmitate + Glycerophosphoglycerol  (cytosol)
   Genes: GLX_RS02595 and GLX_RS08595

78. Lysophospholipase L2 (2-acylglycerophosphoglycerol, n-C16:0) (rxn08848_c0), EC 3.1.1.5
   H2O + 2-Acyl-sn-glycero-3-phosphoglycerol hexadecanoyl ⇌ H+ + Palmitate + Glycerophosphoglycerol  (cytosol)
   Genes: GLX_RS02595 and GLX_RS08595

79. Lysophospholipase L1 (2-acylglycerophosphoglycerol, n-C18:0) (periplasm) (rxn08815_c0), EC 3.1.1.5
   H2O + 1-Acyl-sn-glycero-3-phosphoglycerol octadecanoyl ⇌ H+ + ocdca + Glycerophosphoglycerol  (cytosol)
   Genes: GLX_RS02595 and GLX_RS08595

80. Lysophospholipase L2 (2-acylglycerophosphoglycerol, n-C18:0) (rxn08850_c0), EC 3.1.1.5
   H2O + 2-Acyl-sn-glycero-3-phosphoglycerol octadecanoyl ⇌ H+ + ocdca + Glycerophosphoglycerol  (cytosol)
   Genes: GLX_RS02595 and GLX_RS08595

81. Lysophospholipase L1 (2-acylglycerophosphoglycerol, n-C14:1) (periplasm) (rxn08812_c0), EC 3.1.1.5
   H2O + 1-Acyl-sn-glycero-3-phosphoglycerol tetradec-7-enoyl ⇌ H+ + Glycerophosphoglycerol + tetradecenoate  (cytosol)
   Genes: GLX_RS02595 and GLX_RS08595

82. Lysophospholipase L2 (2-acylglycerophosphoglycerol, n-C14:0) (rxn08846_c0), EC 3.1.1.5
   H2O + 2-Acyl-sn-glycero-3-phosphoglycerol tetradecanoyl ⇌ H+ + Glycerophosphoglycerol + Myristic acid  (cytosol)
   Genes: GLX_RS02595 and GLX_RS08595

83. Lysophospholipase L2 (2-acylglycerophosphoglycerol, n-C18:1) (rxn08851_c0), EC 3.1.1.5
   H2O + 2-Acyl-sn-glycero-3-phosphoglycerol octadec-11-enoyl ⇌ H+ + Glycerophosphoglycerol + octadecenoate  (cytosol)
   Genes: GLX_RS02595 and GLX_RS08595

84. Lysophospholipase L1 (2-acylglycerophosphoglycerol, n-C12:0) (periplasm) (rxn08810_c0), EC 3.1.1.5
   H2O + 1-Acyl-sn-glycero-3-phosphoglycerol dodecanoyl ⇌ H+ + ddca + Glycerophosphoglycerol  (cytosol)
   Genes: GLX_RS02595 and GLX_RS08595

85. Lysophospholipase L1 (2-acylglycerophosphoglycerol, n-C14:0) (periplasm) (rxn08811_c0), EC 3.1.1.5
   H2O + 1-Acyl-sn-glycero-3-phosphoglycerol tetradecanoyl ⇌ H+ + Glycerophosphoglycerol + Myristic acid  (cytosol)
   Genes: GLX_RS02595 and GLX_RS08595

86. Lysophospholipase L1 (2-acylglycerophosphoglycerol, n-C18:1) (periplasm) (rxn08816_c0), EC 3.1.1.5
   H2O + 1-Acyl-sn-glycero-3-phosphoglycerol octadec-11-enoyl ⇌ H+ + Glycerophosphoglycerol + octadecenoate  (cytosol)
   Genes: GLX_RS02595 and GLX_RS08595

87. Lysophospholipase L2 (2-acylglycerophosphoglycerol, n-C16:1) (rxn08849_c0), EC 3.1.1.5
   H2O + 2-Acyl-sn-glycero-3-phosphoglycerol hexadec-9-enoyl ⇌ H+ + Glycerophosphoglycerol + hexadecenoate  (cytosol)
   Genes: GLX_RS02595 and GLX_RS08595

88. Lysophospholipase L2 (2-acylglycerophosphoethanolamine, n-C16:1) (rxn08842_c0), EC 3.1.1.5
   H2O + 2-Acyl-sn-glycero-3-phosphoethanolamine hexadec-9-enoyl ⇌ H+ + Glycerophosphoethanolamine + hexadecenoate  (cytosol)
   Genes: GLX_RS02595 and GLX_RS08595

89. Lysophospholipase L1 (2-acylglycerophosphoethanolamine, n-C14:1) (periplasm) (rxn08805_c0), EC 3.1.1.5
   H2O + 1-Acyl-sn-glycero-3-phosphoethanolamine tetradec-7-enoyl ⇌ H+ + Glycerophosphoethanolamine + tetradecenoate  (cytosol)
   Genes: GLX_RS02595 and GLX_RS08595

90. 1-tetradec-7-enoyl-sn-glycerol 3-phosphate O-acyltransferase (n-C14:1) (rxn08085_c0), EC 2.3.1.51
   H+ + Tetradecenoyl-ACP + 1-tetradec-7-enoyl-sn-glycerol 3-phosphate → ACP + 1,2-ditetradec-7-enoyl-sn-glycerol 3-phosphate  (cytosol)
   Genes: GLX_RS07600 and GLX_RS05080

91. CDP-diacylglycerol synthetase (n-C14:1) (rxn08308_c0), EC 2.7.7.41
   CTP + 1,2-ditetradec-7-enoyl-sn-glycerol 3-phosphate ⇌ PPi + H+ + CDP-1,2-ditetradec-7-enoylglycerol  (cytosol)
   Genes: GLX_RS13335

92. CDP-Diacylglycerol pyrophostatase (n-C14:1) (rxn08201_c0), EC 3.6.1.26
   H2O + CDP-1,2-ditetradec-7-enoylglycerol → CMP + H+ + 1,2-ditetradec-7-enoyl-sn-glycerol 3-phosphate  (cytosol)
   Genes: GLX_RS00910

93. Phosphatidylserine syntase (n-C14:1) (rxn09207_c0), EC 2.7.8.8
   L-Serine + CDP-1,2-ditetradec-7-enoylglycerol → CMP + 2 H+ + phosphatidylserine ditetradec-7-enoyl  (cytosol)
   Genes: GLX_RS05105

94. Phosphatidylserine decarboxylase (n-C14:1) (rxn09199_c0), EC 4.1.1.65
   2 H+ + phosphatidylserine ditetradec-7-enoyl ⇌ CO2 + phosphatidylethanolamine ditetradec-7-enoyl  (cytosol)
   Genes: GLX_RS05100

95. 1-octadecanoyl-sn-glycerol 3-phosphate O-acyltransferase (n-C18:0) (rxn08088_c0), EC 2.3.1.51
   2 H+ + Octadecanoyl-ACP + 1-octadecanoyl-sn-glycerol 3-phosphate → ACP + 1,2-dioctadecanoyl-sn-glycerol 3-phosphate  (cytosol)
   Genes: GLX_RS07600 and GLX_RS05080

96. CDP-diacylglycerol synthetase (n-C18:0) (rxn08311_c0), EC 2.7.7.41
   CTP + 1,2-dioctadecanoyl-sn-glycerol 3-phosphate ⇌ PPi + H+ + CDP-1,2-dioctadecanoylglycerol  (cytosol)
   Genes: GLX_RS13335

97. Phosphatidylserine syntase (n-C18:0) (rxn09210_c0), EC 2.7.8.8
   L-Serine + CDP-1,2-dioctadecanoylglycerol → CMP + 2 H+ + phosphatidylserine dioctadecanoyl  (cytosol)
   Genes: GLX_RS05105

98. Phosphatidylserine decarboxylase (n-C18:0) (rxn09202_c0), EC 4.1.1.65
   2 H+ + phosphatidylserine dioctadecanoyl ⇌ CO2 + phosphatidylethanolamine dioctadecanoyl  (cytosol)
   Genes: GLX_RS05100

99. CDP-Diacylglycerol pyrophostatase (n-C18:0) (rxn08204_c0), EC 3.6.1.26
   H2O + CDP-1,2-dioctadecanoylglycerol → CMP + H+ + 1,2-dioctadecanoyl-sn-glycerol 3-phosphate  (cytosol)
   Genes: GLX_RS00910

100. sn-Glycero-3-phosphocholine glycerophosphohydrolase (rxn00758_c0), EC 3.1.4.2, 3.1.4.46
   H2O + Glycerophosphocholine → H+ + Glycerol-3-phosphate + Choline  (cytosol)
   Genes: GLX_RS08365
   KEGG R01030

101. Lysophospholipase L2 (2-acylglycerophosphoglycerol, n-C14:1) (rxn08847_c0), EC 3.1.1.5
   H2O + 2-Acyl-sn-glycero-3-phosphoglycerol tetradec-7-enoyl → H+ + Glycerophosphoglycerol + tetradecenoate  (cytosol)
   Genes: GLX_RS02595 and GLX_RS08595

102. Lysophospholipase L2 (2-acylglycerophosphoethanolamine, n-C14:1) (rxn08840_c0), EC 3.1.1.5
   H2O + 2-Acyl-sn-glycero-3-phosphoethanolamine tetradec-7-enoyl → H+ + Glycerophosphoethanolamine + tetradecenoate  (cytosol)
   Genes: GLX_RS02595 and GLX_RS08595

103. Lysophospholipase L1 (2-acylglycerophosphoethanolamine, n-C18:0) (periplasm) (rxn08808_c0), EC 3.1.1.5
   H2O + H+ + L-2-Lysophosphatidylethanolamine → Glycerophosphoethanolamine + ocdca  (cytosol)
   Genes: GLX_RS02595 and GLX_RS08595

104. Lysophospholipase L2 (2-acylglycerophosphotidate, n-C14:1) (rxn08819_c0), EC 3.1.1.5
   H2O + 2-tetradec-7-enoyl-sn-glycerol 3-phosphate → 2 H+ + Glycerol-3-phosphate + tetradecenoate  (cytosol)
   Genes: GLX_RS02595 and GLX_RS08595

Genes: GLX_RS02595, GLX_RS08595, GLX_RS07600, GLX_RS05080, GLX_RS13335, GLX_RS05105, GLX_RS08365, GLX_RS00910, GLX_RS05100, GLX_RS03905, GLX_RS13605, GLX_RS06555, GLX_RS04780, GLX_RS03640, GLX_RS01445